Pathway: Lipoic acid metabolism - Burkholderia cepacia GG4
KEGG pathway bct00785
Organism: Burkholderia cepacia GG4 (Prokaryotes > Bacteria > Betaproteobacteria > Burkholderia)
Genes are placed on KEGG's reference pathway by orthology. The organism may not use every step.
Class: Metabolism > Metabolism of cofactors and vitamins

Pyruvate oxidation, pyruvate => acetyl-CoA (module M00307, complete in this genome):
(1) Pyruvate + Thiamin diphosphate => 2-(alpha-Hydroxyethyl)thiamine diphosphate. Pyruvate + Thiamin diphosphate <=> 2-(alpha-Hydroxyethyl)thiamine diphosphate + CO2 (R00014, EC 1.2.4.1). Catalysed by pyruvate dehydrogenase E1 component: GEM_1291, GEM_5342.
(2) 2-(alpha-Hydroxyethyl)thiamine diphosphate + Enzyme N6-(lipoyl)lysine <=> [Dihydrolipoyllysine-residue acetyltransferase] S-acetyldihydrolipoyllysine + Thiamin diphosphate (R03270, EC 1.2.4.1). Catalysed by pyruvate dehydrogenase E1 component: GEM_1291, GEM_5342.
(3) [Dihydrolipoyllysine-residue acetyltransferase] S-acetyldihydrolipoyllysine => Acetyl-CoA + Enzyme N6-(dihydrolipoyl)lysine. Acetyl-CoA + Enzyme N6-(dihydrolipoyl)lysine <=> CoA + [Dihydrolipoyllysine-residue acetyltransferase] S-acetyldihydrolipoyllysine (R02569, EC 2.3.1.12). Catalysed by pyruvate dehydrogenase E2 component (dihydrolipoyllysine-residue acetyltransferase): GEM_1292, GEM_1587.
- Alternative to steps 1-3: Pyruvate => Acetyl-CoA. Pyruvate + CoA + NAD+ <=> Acetyl-CoA + CO2 + NADH + H+ (R00209, EC 1.2.1.104). Catalysed by pyruvate dehydrogenase E1 component: GEM_1291, GEM_5342; dihydrolipoyl dehydrogenase: GEM_1293, GEM_1923, GEM_2214; pyruvate dehydrogenase E2 component (dihydrolipoyllysine-residue acetyltransferase): GEM_1292, GEM_1587.
(4) Enzyme N6-(dihydrolipoyl)lysine <=> Enzyme N6-(lipoyl)lysine. Enzyme N6-(dihydrolipoyl)lysine + NAD+ <=> Enzyme N6-(lipoyl)lysine + NADH + H+ (R07618, EC 1.8.1.4). Catalysed by dihydrolipoyl dehydrogenase: GEM_1293, GEM_1923, GEM_2214.

Lipoic acid biosynthesis, plants and bacteria, octanoyl-ACP => dihydrolipoyl-E2/H (module M00881, complete in this genome):
(1) Octanoyl-[acp] => [Lipoyl-carrier protein E2]-N6-octanoyl-L-lysine. Octanoyl-[acp] + Lipoyl-carrier protein E2 <=> [Lipoyl-carrier protein E2]-N6-octanoyl-L-lysine + Acyl-carrier protein (R12427, EC 2.3.1.181). Catalysed by lipoyl(octanoyl) transferase: GEM_0548.
(2) [Lipoyl-carrier protein E2]-N6-octanoyl-L-lysine => Enzyme N6-(dihydrolipoyl)lysine. [Lipoyl-carrier protein E2]-N6-octanoyl-L-lysine + [Fe-S] cluster scaffold protein carrying a [4Fe-4S]2+ cluster + 2 S-Adenosyl-L-methionine + 2 Reduced [2Fe-2S] ferredoxin + 8 H+ <=> Enzyme N6-(dihydrolipoyl)lysine + [Fe-S] cluster scaffold protein + 2 Hydrogen sulfide + 4 Fe2+ + 2 L-Methionine + 2 5'-Deoxyadenosine + 2 Oxidized [2Fe-2S] ferredoxin (R12423, EC 2.8.1.8). Catalysed by lipoyl synthase: GEM_0549, GEM_1588.
(3) From the substrate of step 1: Octanoyl-[acp] => [Glycine cleavage system H]-N6-octanoyl-L-lysine. Octanoyl-[acp] + Glycine cleavage system H <=> [Glycine cleavage system H]-N6-octanoyl-L-lysine + Acyl-carrier protein (R12428, EC 2.3.1.181). Catalysed by lipoyl(octanoyl) transferase: GEM_0548.
(4) [Glycine cleavage system H]-N6-octanoyl-L-lysine => Dihydrolipoylprotein. [Glycine cleavage system H]-N6-octanoyl-L-lysine + [Fe-S] cluster scaffold protein carrying a [4Fe-4S]2+ cluster + 2 S-Adenosyl-L-methionine + 2 Reduced [2Fe-2S] ferredoxin + 8 H+ <=> Dihydrolipoylprotein + [Fe-S] cluster scaffold protein + 2 Hydrogen sulfide + 4 Fe2+ + 2 L-Methionine + 2 5'-Deoxyadenosine + 2 Oxidized [2Fe-2S] ferredoxin (R12424, EC 2.8.1.8). Catalysed by lipoyl synthase: GEM_0549, GEM_1588.

Glycine cleavage system (module M00621, complete in this genome):
(1) Glycine + Lipoylprotein <=> [Protein]-S8-aminomethyldihydrolipoyllysine + CO2 (R03425, EC 1.4.4.2). Catalysed by glycine cleavage system P protein (glycine dehydrogenase): GEM_0135.
(2) [Protein]-S8-aminomethyldihydrolipoyllysine + Tetrahydrofolate <=> Dihydrolipoylprotein + 5,10-Methylenetetrahydrofolate + Ammonia (R04125, EC 2.1.2.10). Catalysed by glycine cleavage system T protein (aminomethyltransferase): GEM_0137.
(3) Dihydrolipoylprotein <=> Lipoylprotein. Dihydrolipoylprotein + NAD+ <=> Lipoylprotein + NADH + H+ (R03815, EC 1.8.1.4). Catalysed by dihydrolipoyl dehydrogenase: GEM_1293, GEM_1923, GEM_2214.
(4) From the substrate of step 2: Glycine + Tetrahydrofolate => Ammonia + 5,10-Methylenetetrahydrofolate. Glycine + Tetrahydrofolate + NAD+ <=> 5,10-Methylenetetrahydrofolate + Ammonia + CO2 + NADH + H+ (R01221, EC 1.4.1.27). Catalysed by glycine cleavage system P protein (glycine dehydrogenase): GEM_0135; dihydrolipoyl dehydrogenase: GEM_1293, GEM_1923, GEM_2214; glycine cleavage system T protein (aminomethyltransferase): GEM_0137; glycine cleavage system H protein: GEM_0136.

Further reactions:
- Links Enzyme N6-(dihydrolipoyl)lysine + 2-Methylpropanoyl-CoA and [Dihydrolipoyllysine-residue (2-methylpropanoyl)transferase] S-(2-methylpropanoyl)dihydrolipoyllysine. 2-Methylpropanoyl-CoA + Enzyme N6-(dihydrolipoyl)lysine <=> CoA + [Dihydrolipoyllysine-residue (2-methylpropanoyl)transferase] S-(2-methylpropanoyl)dihydrolipoyllysine (R02662, EC 2.3.1.168). Catalysed by 2-oxoisovalerate dehydrogenase E2 component (dihydrolipoyl transacylase): GEM_2215.
- Links Enzyme N6-(dihydrolipoyl)lysine + (S)-2-Methylbutanoyl-CoA and [Dihydrolipoyllysine-residue (2-methylpropanoyl)transferase] S-(2-methylbutanoyl)dihydrolipoyllysine. (S)-2-Methylbutanoyl-CoA + Enzyme N6-(dihydrolipoyl)lysine <=> CoA + [Dihydrolipoyllysine-residue (2-methylpropanoyl)transferase] S-(2-methylbutanoyl)dihydrolipoyllysine (R03174, EC 2.3.1.168). Catalysed by 2-oxoisovalerate dehydrogenase E2 component (dihydrolipoyl transacylase): GEM_2215.
- Links Enzyme N6-(dihydrolipoyl)lysine + 3-Methylbutanoyl-CoA and [Dihydrolipoyllysine-residue (2-methylpropanoyl)transferase] S-(3-methylbutanoyl)dihydrolipoyllysine. 3-Methylbutanoyl-CoA + Enzyme N6-(dihydrolipoyl)lysine <=> CoA + [Dihydrolipoyllysine-residue (2-methylpropanoyl)transferase] S-(3-methylbutanoyl)dihydrolipoyllysine (R04097, EC 2.3.1.168). Catalysed by 2-oxoisovalerate dehydrogenase E2 component (dihydrolipoyl transacylase): GEM_2215.
- 2-Oxoglutarate + Thiamin diphosphate => 3-Carboxy-1-hydroxypropyl-ThPP. 2-Oxoglutarate + Thiamin diphosphate <=> 3-Carboxy-1-hydroxypropyl-ThPP + CO2 (R00621, EC 1.2.4.2). Catalysed by 2-oxoglutarate dehydrogenase E1 component: GEM_1925.
- 3-Carboxy-1-hydroxypropyl-ThPP + Enzyme N6-(lipoyl)lysine <=> [Dihydrolipoyllysine-residue succinyltransferase] S-succinyldihydrolipoyllysine + Thiamin diphosphate (R03316, EC 1.2.4.2). Catalysed by 2-oxoglutarate dehydrogenase E1 component: GEM_1925.
- Links Thiamin diphosphate + 3-Methyl-2-oxobutanoic acid and 2-Methyl-1-hydroxypropyl-ThPP. 3-Methyl-2-oxobutanoic acid + Thiamin diphosphate <=> 2-Methyl-1-hydroxypropyl-ThPP + CO2 (R07599, EC 1.2.4.4). Catalysed by 2-oxoisovalerate dehydrogenase E1 component subunit alpha: GEM_2217; 2-oxoisovalerate dehydrogenase E1 component subunit beta: GEM_2216.
- Links 2-Methyl-1-hydroxypropyl-ThPP + Enzyme N6-(lipoyl)lysine and Thiamin diphosphate + [Dihydrolipoyllysine-residue (2-methylpropanoyl)transferase] S-(2-methylpropanoyl)dihydrolipoyllysine. 2-Methyl-1-hydroxypropyl-ThPP + Enzyme N6-(lipoyl)lysine <=> [Dihydrolipoyllysine-residue (2-methylpropanoyl)transferase] S-(2-methylpropanoyl)dihydrolipoyllysine + Thiamin diphosphate (R07600, EC 1.2.4.4). Catalysed by 2-oxoisovalerate dehydrogenase E1 component subunit alpha: GEM_2217; 2-oxoisovalerate dehydrogenase E1 component subunit beta: GEM_2216.
- Links Thiamin diphosphate + 4-Methyl-2-oxopentanoate and 3-Methyl-1-hydroxybutyl-ThPP. 4-Methyl-2-oxopentanoate + Thiamin diphosphate <=> 3-Methyl-1-hydroxybutyl-ThPP + CO2 (R07601, EC 1.2.4.4). Catalysed by 2-oxoisovalerate dehydrogenase E1 component subunit alpha: GEM_2217; 2-oxoisovalerate dehydrogenase E1 component subunit beta: GEM_2216.
- Links 3-Methyl-1-hydroxybutyl-ThPP + Enzyme N6-(lipoyl)lysine and Thiamin diphosphate + [Dihydrolipoyllysine-residue (2-methylpropanoyl)transferase] S-(3-methylbutanoyl)dihydrolipoyllysine. 3-Methyl-1-hydroxybutyl-ThPP + Enzyme N6-(lipoyl)lysine <=> [Dihydrolipoyllysine-residue (2-methylpropanoyl)transferase] S-(3-methylbutanoyl)dihydrolipoyllysine + Thiamin diphosphate (R07602, EC 1.2.4.4). Catalysed by 2-oxoisovalerate dehydrogenase E1 component subunit alpha: GEM_2217; 2-oxoisovalerate dehydrogenase E1 component subunit beta: GEM_2216.
- Links Thiamin diphosphate + (S)-3-Methyl-2-oxopentanoic acid and 2-Methyl-1-hydroxybutyl-ThPP. (S)-3-Methyl-2-oxopentanoic acid + Thiamin diphosphate <=> 2-Methyl-1-hydroxybutyl-ThPP + CO2 (R07603, EC 1.2.4.4). Catalysed by 2-oxoisovalerate dehydrogenase E1 component subunit alpha: GEM_2217; 2-oxoisovalerate dehydrogenase E1 component subunit beta: GEM_2216.
- Links 2-Methyl-1-hydroxybutyl-ThPP + Enzyme N6-(lipoyl)lysine and Thiamin diphosphate + [Dihydrolipoyllysine-residue (2-methylpropanoyl)transferase] S-(2-methylbutanoyl)dihydrolipoyllysine. 2-Methyl-1-hydroxybutyl-ThPP + Enzyme N6-(lipoyl)lysine <=> [Dihydrolipoyllysine-residue (2-methylpropanoyl)transferase] S-(2-methylbutanoyl)dihydrolipoyllysine + Thiamin diphosphate (R07604, EC 1.2.4.4). Catalysed by 2-oxoisovalerate dehydrogenase E1 component subunit alpha: GEM_2217; 2-oxoisovalerate dehydrogenase E1 component subunit beta: GEM_2216.
- [Dihydrolipoyllysine-residue succinyltransferase] S-glutaryldihydrolipoyllysine => Enzyme N6-(dihydrolipoyl)lysine + Glutaryl-CoA. Glutaryl-CoA + Enzyme N6-(dihydrolipoyl)lysine <=> CoA + [Dihydrolipoyllysine-residue succinyltransferase] S-glutaryldihydrolipoyllysine (R02571, EC 2.3.1.61). Catalysed by 2-oxoglutarate dehydrogenase E2 component (dihydrolipoamide succinyltransferase): GEM_1924.
- [Dihydrolipoyllysine-residue succinyltransferase] S-succinyldihydrolipoyllysine => Succinyl-CoA + Enzyme N6-(dihydrolipoyl)lysine. Succinyl-CoA + Enzyme N6-(dihydrolipoyl)lysine <=> CoA + [Dihydrolipoyllysine-residue succinyltransferase] S-succinyldihydrolipoyllysine (R02570, EC 2.3.1.61). Catalysed by 2-oxoglutarate dehydrogenase E2 component (dihydrolipoamide succinyltransferase): GEM_1924.

Modules complete in this genome:
- Glycine cleavage system (M00621)
- Pyruvate oxidation, pyruvate => acetyl-CoA (M00307)
- Lipoic acid biosynthesis, plants and bacteria, octanoyl-ACP => dihydrolipoyl-E2/H (M00881)
